blankName (saracardoso/Metabolic_Models): Histidine metabolism
Organism: Homo sapiens
15 reactions and 45 genes.

1. MAR04658, EC 2.1.2.5
   5-formiminotetrahydrofolate + glutamate → H+ + N-formimino-L-glutamate + THF  (cytosol)
   Genes: FTCD
   Evidence: PMID 10773664, 13672973, 14697341, 15272307, 7050870, 9677387 Closed in the default model.

2. Formation of homocarnosine, EC 6.3.2.11
   4-aminobutyrate + ATP + histidine → AMP + H+ + homocarnosine + PPi  (cytosol)
   Genes: CARNS1
   Evidence: PMID 448355, 487087 Closed in the default model.

3. Hydrolysis of homocarnosine, EC 3.4.13.18, 3.4.13.20
   H2O + homocarnosine → 4-aminobutyrate + histidine  (cytosol)
   Genes: CNDP2 or CNDP1
   Evidence: PMID 2334521, 4026801 Closed in the default model.

4. MAR04428, EC 4.1.1.22, 4.1.1.28
   H+ + histidine → CO2 + histamine  (cytosol)
   Genes: DDC or HDC
   Evidence: PMID 11513473, 6778871 Closed in the default model.

5. MAR04429, EC 2.1.1.8
   histamine + SAM → H+ + N-methylhistamine + SAH  (cytosol)
   Genes: HNMT

6. MAR04430, EC 1.4.3.4
   H2O + N-methylhistamine + O2 → H+ + H2O2 + methylimidazole-acetaldehyde + NH3  (cytosol)
   Genes: AOC1 or MAOB or AOC3 or AOC2 or MAOA

7. MAR04431, EC 1.2.1.5
   H2O + methylimidazole-acetaldehyde + NAD+ → 2 H+ + methylimidazoleacetic acid + NADH  (cytosol)
   Genes: ALDH3B1 or ALDH3A1 or ALDH3B2 or ALDH1A3

8. MAR08783, EC 1.4.3.6, 1.4.3.21, 1.4.3.22
   H2O + histamine + O2 → H+ + H2O2 + imidazole-4-acetaldehyde + NH3  (cytosol)
   Genes: AOC1 or AOC3 or AOC2

9. MAR08784, EC 1.2.1.3
   H2O + imidazole-4-acetaldehyde + NAD+ → 2 H+ + imidazole-4-acetate + NADH  (cytosol)
   Genes: ALDH3A2 or ALDH2 or ALDH1B1 or ALDH9A1 or ALDH7A1

10. MAR04437, EC 4.3.1.3
   histidine → H+ + NH3 + urocanate  (cytosol)
   Genes: HAL
   Evidence: PMID 9432011

11. MAR04712, EC 4.2.1.49
   H2O + urocanate → 4-imidazolone-5-propanoate  (cytosol)
   Genes: UROC1
   Evidence: PMID 14702039 Closed in the default model.

12. MAR04660, EC 3.5.2.7
   4-imidazolone-5-propanoate + H2O → H+ + N-formimino-L-glutamate  (cytosol)
   Genes: AMDHD1
   Evidence: PMID 13739526, 13914653 Closed in the default model.

13. Formation of Methyl-Histidine, EC 2.1.1.-
   histidine + SAM ⇌ H+ + SAH + 3-Methylhistidine  (cytosol)
   Evidence: PMID 21962087

14. MAR05338, EC 2.3.1.199
   acetyl-CoA + S-[2-carboxy-1-(1H-imidazol-4-yl)ethyl]-L-cysteine → CoA + H+ + N-acetyl-S-[2-carboxy-1-(1H-imidazol-4-yl)ethyl]-L-cysteine  (cytosol)
   Genes: ELOVL5 or ELOVL1 or ELOVL4 or ELOVL3 or ELOVL7 or ELOVL6 or ELOVL2
   Evidence: PMID 8898873, 11669511 Closed in the default model.

15. MAR05339, EC 3.5.1.-
   H2O + N-acetyl-S-[2-carboxy-1-(1H-imidazol-4-yl)ethyl]-L-cysteine → acetate + S-[2-carboxy-1-(1H-imidazol-4-yl)ethyl]-L-cysteine  (cytosol)
   Genes: SIRT2 or SIRT6 or ACER3 or SIRT1 or SIRT5 or OARD1 or ACY3 or MACROD1 or NAAA or SIRT3 or NTAQ1 or NTAN1 or MACROD2 or SIRT7
   Evidence: PMID 11669511, 8898873 Closed in the default model.

Genes: CARNS1, CNDP2, CNDP1, DDC, HDC, HNMT, AOC1, MAOB, AOC3, AOC2, MAOA, ALDH3B1, ALDH3A1, ALDH3B2, ALDH1A3, HAL, FTCD, AMDHD1, UROC1, ELOVL5, ELOVL1, ELOVL4, ELOVL3, ELOVL7, ELOVL6, ELOVL2, SIRT2, SIRT6, ACER3, SIRT1, SIRT5, OARD1, ACY3, MACROD1, NAAA, SIRT3, NTAQ1, NTAN1, MACROD2, SIRT7, ALDH3A2, ALDH2, ALDH1B1, ALDH9A1, ALDH7A1